# Cardiolipin Biosynthesis CL(20:3(11Z,14Z,17Z)/16:0/18:4(6Z,9Z,12Z,15Z)/20:4(5Z,8Z,11Z,14Z)) (SMP0233364)

Organism: Homo sapiens
Category: Metabolite Pathway / Metabolic

## Reactions among these elements
1. Dihydroxyacetone phosphate + NADH => Glycerol 3-phosphate + NAD; catalyst: Glycerol-3-phosphate dehydrogenase [NAD(+)], cytoplasmic (GPD1)

## Proteins
Glycerol-3-phosphate dehydrogenase [NAD(+)], cytoplasmic (GPD1, P21695); 1-Acyl-sn-glycerol-3-phosphate acyltransferase epsilon (AGPAT5, Q9NUQ2); Phosphatidate cytidylyltransferase 2 (CDS2, O95674); CDP-diacylglycerol--glycerol-3-phosphate 3-phosphatidyltransferase, mitochondrial (PGS1, Q32NB8); Phosphatidylglycerophosphatase and protein-tyrosine phosphatase 1 (PTPMT1, Q8WUK0); Cardiolipin synthase (CRLS1, Q9UJA2); Glycerol-3-phosphate acyltransferase

## Genes in the diagram
GPAM

## Metabolites
Coenzyme A; Cytidine monophosphate; Cytidine triphosphate; Dihydroxyacetone phosphate; Eicosatrienoyl-CoA; Glycerol 3-phosphate; Hydrogen Ion; NAD; NADH; PG(16:0/16:0); Phosphate; Pyrophosphate; Water

## Summary
Cardiolipin (CL) is an important component of the inner mitochondrial membrane where it constitutes about 20% of the total lipid composition. It is essential for the optimal function of numerous enzymes that are involved in mitochondrial energy metabolism (Wikipedia). Cardiolipin biosynthesis occurs mainly in the mitochondria, but there also exists an alternative synthesis route for CDP-diacylglycerol that takes place in the endoplasmic reticulum. This second route may supplement this pathway. All membrane-localized enzymes are coloured dark green in the image. First, dihydroxyacetone phosphate (or glycerone phosphate) from glycolysis is used by the cytosolic enzyme glycerol-3-phosphate dehydrogenase [NAD(+)] to synthesize sn-glycerol 3-phosphate. Second, the mitochondrial outer membrane enzyme glycerol-3-phosphate acyltransferase esterifies an acyl-group to the sn-1 position of sn-glycerol 3-phosphate to form 1-acyl-sn-glycerol 3-phosphate (lysophosphatidic acid or LPA). Third, the enzyme 1-acyl-sn-glycerol-3-phosphate acyltransferase converts LPA into phosphatidic acid (PA or 1,2-diacyl-sn-glycerol 3-phosphate) by esterifying an acyl-group to the sn-2 position of the glycerol backbone. PA is then transferred to the inner mitochondrial membrane to continue cardiolipin synthesis. Fourth, magnesium-dependent phosphatidate cytidylyltransferase catalyzes the conversion of PA into CDP-diacylglycerol. Fifth, CDP-diacylglycerol--glycerol-3-phosphate 3-phosphatidyltransferase synthesizes phosphatidylglycerophosphate (PGP). Sixth, phosphatidylglycerophosphatase and protein-tyrosine phosphatase dephosphorylates PGP to form phosphatidylglycerol (PG). Last, cardiolipin synthase catalyzes the synthesis of cardiolipin by transferring a phosphatidyl group from a second CDP-diacylglycerol to PG. It requires a divalent metal cation cofactor.

## References
PMID 16678169, PMID 21173190, PMID 22409430, PMID 16460752, PMID 24549054, PMID 7772607, PMID 14702039, PMID 17974005